Glutathione metabolism in an organism or community that the file does not name
Subsystem of Psychrobacter_sp_S38_bc33_testmultiplegenomes (TheMEMOLab/SalmonMicrobialGenomeAtlas_SMGA), a genome-scale metabolic model of an organism or community that the file does not name. It holds 6 reactions and 10 genes.
The model file names no subsystems; reactions are grouped by the subsystem or pathway that their identifiers have in BiGG, VMH, KEGG or MetaCyc, so a group may be only a fragment of its pathway.

1. glutathione NADP plus oxidoreductase, EC 1.6.4.2, 1.8.1.7
   Nicotinamide adenine dinucleotide phosphate + 2 Reduced glutathione ⇌ H+ + Nicotinamide adenine dinucleotide phosphate - reduced + Oxidized glutathione  (cytosol)
   Genes: Psychrobacter_sp._S38_bc33__testmultiplegenomes.RAST.CDS.564

2. glutathione hydrogen peroxide oxidoreductase, EC 1.11.1.9
   Hydrogen peroxide + 2 Reduced glutathione → 2 H2O + Oxidized glutathione  (cytosol)
   Genes: Psychrobacter_sp._S38_bc33__testmultiplegenomes.RAST.CDS.224

3. glutathione gamma glutamylaminopeptidase, EC 2.3.2.2, 3.4.19.13
   H2O + Reduced glutathione ⇌ L-Glutamate + Cys Gly  (cytosol)
   Genes: Psychrobacter_sp._S38_bc33__testmultiplegenomes.RAST.CDS.2299

4. L cysteinylglycine dipeptidase, EC 3.4.11.1, 3.4.11.2, 3.4.11.23
   H2O + Cys Gly ⇌ Glycine + L-Cysteine  (cytosol)
   Genes: (Psychrobacter_sp._S38_bc33__testmultiplegenomes.RAST.CDS.1602 or Psychrobacter_sp._S38_bc33__testmultiplegenomes.RAST.CDS.324) or Psychrobacter_sp._S38_bc33__testmultiplegenomes.RAST.CDS.2418 or Psychrobacter_sp._S38_bc33__testmultiplegenomes.RAST.CDS.2779 or Psychrobacter_sp._S38_bc33__testmultiplegenomes.RAST.CDS.1150

5. L glutamate L cysteine gamma ligase ADP forming, EC 6.3.2.2
   ATP + L-Glutamate + L-Cysteine → H+ + ADP + Phosphate + Gamma-L-Glutamyl-L-cysteine  (cytosol)
   Genes: Psychrobacter_sp._S38_bc33__testmultiplegenomes.RAST.CDS.1138

6. gamma L glutamyl L cysteine glycine ligase ADP forming, EC 6.3.2.3
   ATP + Glycine + Gamma-L-Glutamyl-L-cysteine → H+ + ADP + Phosphate + Reduced glutathione  (cytosol)
   Genes: Psychrobacter_sp._S38_bc33__testmultiplegenomes.RAST.CDS.629

Genes: Psychrobacter_sp._S38_bc33__testmultiplegenomes.RAST.CDS.564, Psychrobacter_sp._S38_bc33__testmultiplegenomes.RAST.CDS.224, Psychrobacter_sp._S38_bc33__testmultiplegenomes.RAST.CDS.2299, Psychrobacter_sp._S38_bc33__testmultiplegenomes.RAST.CDS.629, Psychrobacter_sp._S38_bc33__testmultiplegenomes.RAST.CDS.1138, Psychrobacter_sp._S38_bc33__testmultiplegenomes.RAST.CDS.1602, Psychrobacter_sp._S38_bc33__testmultiplegenomes.RAST.CDS.324, Psychrobacter_sp._S38_bc33__testmultiplegenomes.RAST.CDS.2418, Psychrobacter_sp._S38_bc33__testmultiplegenomes.RAST.CDS.2779, Psychrobacter_sp._S38_bc33__testmultiplegenomes.RAST.CDS.1150